SRR9205838.asm1 (Gibbons-Lab/2021_microbiome_course_data): Anaplerotic Reactions
Organism: an organism or community that the file does not name
4 reactions and 4 genes.
The model file names no subsystems; reactions are grouped by the subsystem or pathway that their identifiers have in BiGG, VMH, KEGG or MetaCyc, so a group may be only a fragment of its pathway.

1. Malic enzyme (NAD), EC 1.1.1.38, 1.1.1.39
   L-Malate + Nicotinamide adenine dinucleotide → CO2 + Nicotinamide adenine dinucleotide - reduced + Pyruvate  (cytosol)
   Genes: k141_134_156

2. Malic enzyme (NADP), EC 1.1.1.40
   L-Malate + Nicotinamide adenine dinucleotide phosphate → CO2 + Nicotinamide adenine dinucleotide phosphate - reduced + Pyruvate  (cytosol)
   Genes: k141_134_156

3. Inorganic diphosphatase, EC 3.6.1.1
   H2O + Diphosphate → H+ + 2 Phosphate  (cytosol)
   Genes: k141_101_62 or k141_57_121

4. Phosphoenolpyruvate carboxykinase, EC 4.1.1.49
   ATP + Oxaloacetate → ADP + CO2 + Phosphoenolpyruvate  (cytosol)
   Genes: k141_45_7

Genes: k141_134_156, k141_101_62, k141_57_121, k141_45_7